all_models_refined (auz107/DS_Lab): Reactions with no subsystem
Organism: Cryptosporidium hominis
67 reactions.

reaction | equation | compartment | EC | gene rule | PMID
R_ACCOACr | ATP C10H12N5O13P3 + Acetyl-CoA + Bicarbonate ⇌ H+ + ADP C10H12N5O10P2 + Malonyl CoA C24H33N7O19P3S + Phosphate | cytosol | - | - | -
R_KAS100iso | 8 H+ + 6 NADPH + 3 Malonyl CoA C24H33N7O19P3S + Isobutyryl-CoA → 2 H2O + 3 CO2 + 6 NADP+ + 4 CoA + Decanoate (n-C10:0) | cytosol | - | - | -
R_FACOAL100 | ATP C10H12N5O13P3 + CoA + Decanoate (n-C10:0) ⇌ AMP C10H12N5O7P + Diphosphate + Decanoyl-CoA (n-C10:0CoA) | cytosol | - | - | -
Acyl-CoA dehydrogenase (decanoyl-CoA) | NAD+ + Decanoyl-CoA (n-C10:0CoA) ⇌ H+ + NADH + Trans-Dec-2-enoyl-CoA | cytosol | 1.3.99.3 | - | -
R_AGPATr_CT | 0.051 Decanoyl-CoA (n-C10:0CoA) + 0.0092 Tetradecanoyl-CoA (n-C14:0CoA) + 0.2293 Palmitoyl-CoA (n-C16:0CoA) + 1ag3p_CT + 0.022 trdacoa + 0.023 Iso C140 CoA C35H58N7O17P3S1 + 0.022 ttdcecoa + 0.323 Iso C160 CoA C37H62N7O17P3S1 + 0.1334 Anteiso C170 CoA C38H64N7O17P3S1 + 0.1255 Hexadecenoyl-CoA (n-C16:1CoA) + 0.0479 strcoaiso + 0.0137 Stearyl CoA n C180CoA C39H66N7O17P3S → CoA + 12dag3p_CT | cytosol | - | - | -
R_PAP_CT | H2O + 12dag3p_CT → Phosphate + 12dgr_CT | cytosol | - | - | -
R_DAGK_CT | ATP C10H12N5O13P3 + 12dgr_CT → H+ + ADP C10H12N5O10P2 + 12dag3p_CT | cytosol | - | - | -
R_PHCYT_CT | H+ + 12dag3p_CT + CTP C9H12N3O14P3 → Diphosphate + cdpdag_CT | cytosol | - | - | -
R_CDGPT_CT | cdpdag_CT + Glycerol 3-phosphate → H+ + CMP C9H12N3O8P + pglyp_CT | cytosol | - | - | -
R_biomass_target | 0.0162 NAD+ + 105.053 ATP C10H12N5O13P3 + 0.0002 NADPH + 0.0047 AMP C10H12N5O7P + 0.0009 NADP+ + 0.0009 Diphosphate + 0.0674 GTP C10H12N5O14P3 + 0.0005 GMP C10H12N5O8P + 0.257981 ala-L + 0.0473897 cys-L + 0.270219 Glycine + 0.176597 arg-L + 0.218152 asn-L + 0.230279 asp-L + 0.103857 gln-L + 0.308172 glu-L + 0.0577859 his-L + 0.343143 ile-L + 0.350015 leu-L + 0.327414 lys-L + 0.101532 met-L + 0.171392 phe-L + 0.137139 pro-L + 0.244439 ser-L + 0.203966 thr-L + 0.03584 trp-L + 0.170935 tyr-L + 0.287641 val-L + 0.0173667 DATP C10H12N5O12P3 + 0.00956675 DCTP C9H12N3O13P3 + 0.00956675 DGTP C10H12N5O13P3 + 0.0173667 DTTP C10H13N2O14P3 + 0.0394 CTP C9H12N3O14P3 + 0.0003 CDP C9H12N3O11P2 + 0.001 CMP C9H12N3O8P + 0.0415 UTP C9H11N2O15P3 + 0.0002 GDP C10H12N5O11P2 + 0.0085628 m12dg_CT + 0.0110441 d12dg_CT + 0.00663106 t12dg_CT + 0.000458142 cdlp_CT + 0.017672 pgly_CT + 0.00217459 lysylpgly_CT + 0.0562227 psetha_CT → 105.053 H+ + 105.051 ADP C10H12N5O10P2 + 105.053 Phosphate | cytosol | - | - | -
R_CYTK6 | CTP C9H12N3O14P3 + CMP C9H12N3O8P ⇌ 2 CDP C9H12N3O11P2 | cytosol | - | - | -
R_CYTK5 | CTP C9H12N3O14P3 + DCMP C9H12N3O7P ⇌ CDP C9H12N3O11P2 + DCDP C9H12N3O10P2 | cytosol | - | - | -
R_ETHAPT_TC | CDPethanolamine C11H19N4O11P2 + 0.01 12dgr_TC ⇌ H+ + CMP C9H12N3O8P + 0.01 pe_TC | cytosol | - | - | -
R_PGPPH_CT | H2O + pglyp_CT → Phosphate + pgly_CT | cytosol | - | - | -
R_CLPNS2_CT | 2 pgly_CT → Glycerol + cdlp_CT | cytosol | - | - | -
R_LYSLG_CT | ATP C10H12N5O13P3 + lys-L + pgly_CT → H+ + AMP C10H12N5O7P + Diphosphate + lysylpgly_CT | cytosol | - | - | -
R_CDPDSP_CT | ser-L + cdpdag_CT → H+ + CMP C9H12N3O8P + ps_CT | cytosol | - | - | -
R_PSDC_CT | ps_CT → CO2 + psetha_CT | cytosol | - | - | -
R_UGT_CT | 12dgr_CT + 2 UDPglucose → 2 H+ + d12dg_CT + 2 UDP C9H11N2O12P2 | cytosol | - | - | -
R_LIPO1S24_CT | d12dg_CT + 24 UDPglucose + 24 CDPglycerol C12H19N3O13P2 → 48 H+ + 24 CMP C9H12N3O8P + 24 UDP C9H11N2O12P2 + lipo1_24_CT | cytosol | - | - | -
R_LIPO2S24_CT | d12dg_CT + 24 CDPglycerol C12H19N3O13P2 + 24 UDP-N-acetyl-D-glucosamine → 48 H+ + 24 CMP C9H12N3O8P + 24 UDP C9H11N2O12P2 + lipo2_24_CT | cytosol | - | - | -
R_LIPO3S24_CT | 24 H2O + 24 ATP C10H12N5O13P3 + 24 ala-D + d12dg_CT + 24 CDPglycerol C12H19N3O13P2 → 48 H+ + 24 AMP C10H12N5O7P + 24 Diphosphate + 24 CMP C9H12N3O8P + lipo3_24_CT | cytosol | - | - | -
R_LIPO4S24_CT | d12dg_CT + 24 CDPglycerol C12H19N3O13P2 → 24 H+ + 24 CMP C9H12N3O8P + lipo4_24_CT | cytosol | - | - | -
R_UGT1_CT | 12dgr_CT + UDPglucose → H+ + m12dg_CT + UDP C9H11N2O12P2 | cytosol | - | - | -
R_UGT2_CT | 12dgr_CT + 3 UDPglucose → 3 H+ + t12dg_CT + 3 UDP C9H11N2O12P2 | cytosol | - | - | -
R_G3POA_CT | 0.051 Decanoyl-CoA (n-C10:0CoA) + 0.0092 Tetradecanoyl-CoA (n-C14:0CoA) + 0.2293 Palmitoyl-CoA (n-C16:0CoA) + 0.022 trdacoa + 0.023 Iso C140 CoA C35H58N7O17P3S1 + 0.022 ttdcecoa + 0.323 Iso C160 CoA C37H62N7O17P3S1 + 0.1334 Anteiso C170 CoA C38H64N7O17P3S1 + 0.1255 Hexadecenoyl-CoA (n-C16:1CoA) + 0.0479 strcoaiso + 0.0137 Stearyl CoA n C180CoA C39H66N7O17P3S + Glycerol 3-phosphate → CoA + 1ag3p_CT | cytosol | - | - | -
R_KAS130iso | 8 NADPH + 4 Malonyl CoA C24H33N7O19P3S + Isovaleryl-CoA + 1h → 3 H2O + 4 CO2 + 8 NADP+ + 5 CoA + Tridecanoate C13H25O2 | cytosol | - | - | -
R_FACOAL130 | ATP C10H12N5O13P3 + CoA + Tridecanoate C13H25O2 ⇌ AMP C10H12N5O7P + Diphosphate + trdacoa | cytosol | - | - | -
R_KAS141 | 16 H+ + Acetyl-CoA + 6 Malonyl CoA C24H33N7O19P3S + 1nadph → 5 H2O + 6 CO2 + 7 CoA + 1nadp + ttdce | cytosol | - | - | -
R_KAS180iso | 20 H+ + 14 NADPH + 7 Malonyl CoA C24H33N7O19P3S + Isobutyryl-CoA → 6 H2O + 7 CO2 + 14 NADP+ + 8 CoA + ocdcaiso | cytosol | - | - | -
R_FACOAL180_ISO_ | ATP C10H12N5O13P3 + CoA + ocdcaiso ⇌ AMP C10H12N5O7P + Diphosphate + strcoaiso | cytosol | - | - | -
Acyl-CoA dehydrogenase (dodecanoyl-CoA) | NAD+ + Dodecanoyl-CoA (n-C12:0CoA) ⇌ H+ + NADH + Trans-Dodec-2-enoyl-CoA | cytosol | - | - | -
R_ACP1_LPAREN_FMN_RPAREN_ | H2O + FMN C17H19N4O9P → Phosphate + Riboflavin C17H20N4O6 | cytosol | - | - | -
R_ADNK2 | Adenosine + GTP C10H12N5O14P3 → H+ + ADP C10H12N5O10P2 + GMP C10H12N5O8P | cytosol | - | - | -
R_ALARi | ala-L → ala-D | cytosol | - | - | -
R_ALCD2if | NAD+ + Ethanol → H+ + NADH + Acetaldehyde | cytosol | - | - | -
R_ALCD2m | NAD+ + Ethanol ⇌ H+ + NADH + Acetaldehyde | mitochondrion | - | - | -
Diacylglycerol kinase | ATP C10H12N5O13P3 + 0.02 1,2-Daicylglycerol (Saureus) → H+ + ADP C10H12N5O10P2 + 0.02 Phosphatidate (Saureus) | cytosol | - | - | -
R_DASYN_TC | H+ + CTP C9H12N3O14P3 + 0.01 pa_TC ⇌ Diphosphate + 0.01 cdpdag_TC | cytosol | - | - | -
R_PINOS_TC | Myo-Inositol + 0.01 cdpdag_TC → H+ + CMP C9H12N3O8P + 0.01 ptd1ino_TC | cytosol | - | - | -
R_DASYNm_TC | H+ + CTP C9H12N3O14P3 + 0.01 pa_TC ⇌ Diphosphate + 0.01 cdpdag_TC | mitochondrion | - | - | -
R_DHFRi | H+ + NADPH + 7,8-Dihydrofolate → NADP+ + 5,6,7,8-Tetrahydrofolate | cytosol | - | - | -
R_DHQD | 3-Dehydroquinate ⇌ H2O + 3-Dehydroshikimate | cytosol | - | - | -
R_DUMPK | ATP C10H12N5O13P3 + DUMP C9H11N2O8P ⇌ ADP C10H12N5O10P2 + DUDP C9H11N2O11P2 | cytosol | - | - | -
R_FACOAL140_ISO_ | ATP C10H12N5O13P3 + CoA + Fatty acid (Iso-C14:0) ⇌ AMP C10H12N5O7P + Diphosphate + Iso C140 CoA C35H58N7O17P3S1 | cytosol | - | - | -
R_FACOAL150_anteiso_ | ATP C10H12N5O13P3 + CoA + Fatty acid (Anteiso-C15:0) ⇌ AMP C10H12N5O7P + Diphosphate + Anteiso C150 CoA C36H60N7O17P3S1 | cytosol | - | - | -
R_FACOAL150_ISO_ | ATP C10H12N5O13P3 + CoA + Fatty acid (Iso-C15:0) ⇌ AMP C10H12N5O7P + Diphosphate + Iso C150 CoA C36H60N7O17P3S1 | cytosol | - | - | -
R_FACOAL160_ISO_ | ATP C10H12N5O13P3 + CoA + Fatty acid (iso-C16:0) ⇌ AMP C10H12N5O7P + Diphosphate + Iso C160 CoA C37H62N7O17P3S1 | cytosol | - | - | -
R_FACOAL161_ISO_ | ATP C10H12N5O13P3 + CoA + Fatty acid (Iso-C16:1) ⇌ AMP C10H12N5O7P + Diphosphate + Iso C161 CoA C37H60N7O17P3S1 | cytosol | - | - | -
R_FACOAL170_anteiso_ | ATP C10H12N5O13P3 + CoA + Fatty acid (Anteiso-C17:0) ⇌ AMP C10H12N5O7P + Diphosphate + Anteiso C170 CoA C38H64N7O17P3S1 | cytosol | - | - | -
R_FACOAL170_ISO_ | ATP C10H12N5O13P3 + CoA + Fatty acid (Iso-C17:0) ⇌ AMP C10H12N5O7P + Diphosphate + Iso C170 CoA C38H64N7O17P3S1 | cytosol | - | - | -
R_FACOAL171_anteiso_ | ATP C10H12N5O13P3 + CoA + Fatty acid (Anteiso-C17:1) ⇌ AMP C10H12N5O7P + Diphosphate + Anteiso C171 CoA C38H62N7O17P3S1 | cytosol | - | - | -
R_FACOAL171_ISO_ | ATP C10H12N5O13P3 + CoA + Fatty acid (Iso-C17:1) ⇌ AMP C10H12N5O7P + Diphosphate + Iso C171 CoA C38H62N7O17P3S1 | cytosol | - | - | -
R_FACOAL204i | ATP C10H12N5O13P3 + CoA + Arachidonic acid → AMP C10H12N5O7P + Diphosphate + C20:4-CoA | cytosol | - | - | -
R_FACOAL226i | ATP C10H12N5O13P3 + CoA + Cervonic acid, C22:6 n-3 → AMP C10H12N5O7P + Diphosphate + Cervonyl coenzyme A | cytosol | - | - | -
R_GLUTRS_LPAREN_Gln_RPAREN_ | ATP C10H12N5O13P3 + glu-L + TRNA(Gln) → AMP C10H12N5O7P + Diphosphate + glutrna(gln) | cytosol | - | - | -
R_GTPH1e | 2 H2O + GTP C10H12N5O14P3 → 2 H+ + 2 Phosphate + GMP C10H12N5O8P | extracellular space | - | - | -
R_GTPH2e | H2O + GDP C10H12N5O11P2 → H+ + Phosphate + GMP C10H12N5O8P | extracellular space | - | - | -
Carboxylic acid dissociation | H+ + Bicarbonate ⇌ Carbonic acid | cytosol | - | - | -
R_PGI2 | g6p-A ⇌ g6p-B | cytosol | - | - | -
R_PPTGS_CT | Undecaprenyl-diphospho-N-acetylmuramoyl-(N-acetylglucosamine)-L-ala-D-glu-meso-2,6-diaminopimeloyl-D-ala-D-ala → H+ + peptido_CT + Undecaprenyl diphosphate | cytosol | - | - | -
R_TECA4S_CT | 30 H2O + 30 UDPglucose + 30 UDP N acetyl D galactosamine C17H25N3O17P2 → 60 H+ + 30 UDP C9H11N2O12P2 + 30 UMP C9H11N2O9P + tcam_CT | cytosol | - | - | -
R_UPPRTr | 5-Phospho-alpha-D-ribose 1-diphosphate + Uracil ⇌ Diphosphate + UMP C9H11N2O9P | cytosol | - | - | -
Thioredoxin (ubiquinone 10) reductase (NADPH) | H+ + NADPH + Ubiquinone-10 → NADP+ + Ubiquinol-10 | cytosol | - | - | -
Thioredoxin (ubiquinone 10) reductase (NADH) | H+ + NADH + Ubiquinone-10 → NAD+ + Ubiquinol-10 | cytosol | - | - | -
R_UTPH1e | 2 H2O + UTP C9H11N2O15P3 → 2 H+ + 2 Phosphate + UMP C9H11N2O9P | extracellular space | - | - | -
R_UTPH2e | H2O + UDP C9H11N2O12P2 → H+ + Phosphate + UMP C9H11N2O9P | extracellular space | - | - | -